One subsystem of Path2Models BMID000000140375, a genome-scale metabolic model of Ehrlichia ruminantium (strain Gardel): 2 reactions and 2 genes.
The model assigns no subsystems; reactions are grouped by the KEGG pathway of their KEGG reaction, so a group may be only a fragment of its pathway. Arrows are two-way because the pipeline did not curate directions.

1. 2-Oxoadipate:lipoamde 2-oxidoreductase(decarboxylating and acceptor-succinylating), EC 1.2.4.2
   2 H(+) + 2-oxoadipate(2-) + Enzyme N6-(lipoyl)lysine <=> CO(2) + [Dihydrolipoyllysine-residue succinyltransferase] S-glutaryldihydrolipoyllysine  (intracellular)
   Genes: ERGA_CDS_02650
   KEGG R01940

2. Glutaryl-CoA:dihydrolipoamide S-succinyltransferase, EC 2.3.1.61
   dihydrolipoylprotein + glutaryl-CoA(5-) <=> CoA + [Dihydrolipoyllysine-residue succinyltransferase] S-glutaryldihydrolipoyllysine  (intracellular)
   Genes: ERGA_CDS_08590
   KEGG R02571

Genes: ERGA_CDS_02650, ERGA_CDS_08590

Subsystem: Lysine degradation